A KEGG organism pathway
Organism: Serratia sp. AS13 (Prokaryotes > Bacteria > Enterobacteria > Serratia)
Projected from a reference pathway through KEGG orthologs, so not all of it need apply to this organism.

Reactions
* 7-Methyl-3-oxo-6-octenoyl-CoA => 5-Methylhex-4-enoyl-CoA. 7-Methyl-3-oxo-6-octenoyl-CoA + CoA <=> 5-Methylhex-4-enoyl-CoA + Acetyl-CoA (R08091, EC 2.3.1.16). Catalysed by acetyl-CoA acyltransferase: SerAS13_0215, SerAS13_3572.
* (2E)-5-Methylhexa-2,4-dienoyl-CoA => 3-Hydroxy-5-methylhex-4-enoyl-CoA. (2E)-5-Methylhexa-2,4-dienoyl-CoA + H2O <=> 3-Hydroxy-5-methylhex-4-enoyl-CoA (R08093, EC 4.2.1.17). Catalysed by enoyl-CoA hydratase: SerAS13_3151; 3-hydroxyacyl-CoA dehydrogenase / enoyl-CoA hydratase / 3-hydroxybutyryl-CoA epimerase: SerAS13_3571; 3-hydroxyacyl-CoA dehydrogenase / enoyl-CoA hydratase / 3-hydroxybutyryl-CoA epimerase / enoyl-CoA isomerase: SerAS13_0216.
* 3-Hydroxy-5-methylhex-4-enoyl-CoA => 5-Methyl-3-oxo-4-hexenoyl-CoA. 3-Hydroxy-5-methylhex-4-enoyl-CoA + NAD+ <=> 5-Methyl-3-oxo-4-hexenoyl-CoA + NADH + H+ (R08094, EC 1.1.1.35). Catalysed by 3-hydroxyacyl-CoA dehydrogenase / enoyl-CoA hydratase / 3-hydroxybutyryl-CoA epimerase: SerAS13_3571; 3-hydroxyacyl-CoA dehydrogenase / enoyl-CoA hydratase / 3-hydroxybutyryl-CoA epimerase / enoyl-CoA isomerase: SerAS13_0216.
* 5-Methyl-3-oxo-4-hexenoyl-CoA => 3-Methylcrotonyl-CoA. 5-Methyl-3-oxo-4-hexenoyl-CoA + CoA <=> 3-Methylcrotonyl-CoA + Acetyl-CoA (R08095, EC 2.3.1.16). Catalysed by acetyl-CoA acyltransferase: SerAS13_0215, SerAS13_3572.
* cis-2-Methyl-5-isopropylhexa-2,5-dienoyl-CoA => 3-Hydroxy-2,6-dimethyl-5-methylene-heptanoyl-CoA. cis-2-Methyl-5-isopropylhexa-2,5-dienoyl-CoA + H2O <=> 3-Hydroxy-2,6-dimethyl-5-methylene-heptanoyl-CoA (R06411, EC 4.2.1.17). Catalysed by enoyl-CoA hydratase: SerAS13_3151; 3-hydroxyacyl-CoA dehydrogenase / enoyl-CoA hydratase / 3-hydroxybutyryl-CoA epimerase: SerAS13_3571; 3-hydroxyacyl-CoA dehydrogenase / enoyl-CoA hydratase / 3-hydroxybutyryl-CoA epimerase / enoyl-CoA isomerase: SerAS13_0216.
* trans-2-Methyl-5-isopropylhexa-2,5-dienoyl-CoA => 3-Hydroxy-2,6-dimethyl-5-methylene-heptanoyl-CoA. trans-2-Methyl-5-isopropylhexa-2,5-dienoyl-CoA + H2O <=> 3-Hydroxy-2,6-dimethyl-5-methylene-heptanoyl-CoA (R06412, EC 4.2.1.17). Catalysed by enoyl-CoA hydratase: SerAS13_3151; 3-hydroxyacyl-CoA dehydrogenase / enoyl-CoA hydratase / 3-hydroxybutyryl-CoA epimerase: SerAS13_3571; 3-hydroxyacyl-CoA dehydrogenase / enoyl-CoA hydratase / 3-hydroxybutyryl-CoA epimerase / enoyl-CoA isomerase: SerAS13_0216.

The pathway described above: Pinene, camphor and geraniol degradation - Serratia sp. AS13
KEGG pathway sra00907
Class: Metabolism > Metabolism of terpenoids and polyketides
